One subsystem of AGORA2 Enterococcus faecium E3083, a genome-scale metabolic model of Enterococcus faecium E3083, version 2.01: 57 reactions and 32 genes.

- AMP + ATP ⇌ 2 ADP in the cytosol. Adenylate Kinase (EC 2.7.4.3), encoded by 1138924.3.1709_17.peg.
- AMP + GTP ⇌ ADP + GDP in the cytosol. Adentylate Kinase (GTP) (EC 2.7.4.10, 2.7.4.4), encoded by 1138924.3.1709_17.peg.
- ATP → 3,5-cyclic AMP(1-) + Diphosphate in the cytosol. Adenylate Cyclase (EC 4.6.1.1), encoded by OKO_RS13165 or OKO_RS13165.
- ADPribose + H2O → AMP + 2 H+ + alpha-D-Ribose 5-phosphate in the cytosol. ADPribose Diphosphatase (EC 3.6.1.13), encoded by OKO_RS11810 or OKO_RS09315.
- H2O + adenosine 3,5-bismonophosphate(4-) → AMP + phosphate in the cytosol. 3, 5-Bisphosphate Nucleotidase (EC 3.1.3.7, 3.1.3.97), no gene assigned.
- ATP + Cytidine → ADP + CMP + H+ in the cytosol. ATPcytidine 5-Phosphotransferase (EC 2.7.1.213, 2.7.1.48), encoded by OKO_RS11010.
- Cytidine + GTP → CMP + GDP + H+ in the cytosol. cytidine kinase (GTP) (EC 2.7.1.213, 2.7.1.48), encoded by OKO_RS11010.
- ATP + CMP ⇌ ADP + CDP in the cytosol. Cytidylate Kinase (CMP) (EC 2.7.4.14, 2.7.4.25), encoded by OKO_RS03785.
- AMP + CTP ⇌ ADP + CDP in the cytosol. adenylate kinase (CTP), encoded by 1138924.3.1709_17.peg.
- ATP + CDP ⇌ ADP + CTP in the cytosol. Nucleoside-Diphosphate Kinase (ATP:CDP) (EC 2.7.4.6), encoded by OKO_RS08745.
- CTP + Reduced thioredoxin → dCTP + H2O + Oxidized thioredoxin in the cytosol. ribonucleoside-triphosphate reductase (CTP) (EC 1.17.4.2), encoded by OKO_RS13715.
- AMP + dCTP ⇌ ADP + dCDP in the cytosol. adenylate kinase (dCTP), encoded by 1138924.3.1709_17.peg.
- ATP + dCMP ⇌ ADP + dCDP in the cytosol. Cytidylate Kinase (dCMP) (EC 2.7.4.13, 2.7.4.14, 2.7.4.25), encoded by OKO_RS03785.
- ATP + dCDP ⇌ ADP + dCTP in the cytosol. Nucleoside-Diphosphate Kinase (ATP:dCDP) (EC 2.7.4.6), encoded by OKO_RS08745.
- CDP + Reduced thioredoxin → dCDP + H2O + Oxidized thioredoxin in the cytosol. Ribonucleoside-Diphosphate Reductase (CDP) (EC 1.17.4.1), encoded by OKO_RS12950 and OKO_RS08655 and OKO_RS12945.
- ATP + 2-deoxyadenosine → ADP + dAMP(2-) + H+ in the cytosol. Deoxyadenosine Kinase (EC 2.7.1.145, 2.7.1.74, 2.7.1.76), encoded by (OKO_RS08795 or OKO_RS10775 or OKO_RS09735) and (OKO_RS08795 or OKO_RS10775 or OKO_RS09735).
- ATP + dAMP(2-) ⇌ ADP + dADP in the cytosol. ATP:AMP Phosphotransferase Ec:2.7.4.11, encoded by OKO_RS11550.
- AMP + dATP ⇌ ADP + dADP in the cytosol. adenylate kinase (dATP), encoded by 1138924.3.1709_17.peg.
- dATP + GMP ⇌ dADP + GDP in the cytosol. guanylate kinase (GMPdATP) (EC 2.7.4.8), encoded by OKO_RS15480 or OKO_RS05325.
- ATP + dADP ⇌ ADP + dATP in the cytosol. Nucleoside-Diphosphate Kinase (ATP:dADP) (EC 2.7.4.6), encoded by OKO_RS08745.
- ATP + Deoxyuridine → ADP + dUMP + H+ in the cytosol. Deoxyuridine Kinase (ATP:Deoxyuridine) (EC 2.7.1.145, 2.7.1.21), encoded by OKO_RS12555.
- dUMP + 5,10-Methylenetetrahydrofolate → 7,8-Dihydrofolate + dTMP in the cytosol. Thymidylate Synthase (EC 2.1.1.45), encoded by 1138924.3.124_20.peg.
- ATP + dTMP → ADP + dTDP in the cytosol. DTMP Kinase (EC 2.7.4.12, 2.7.4.13, 2.7.4.9), encoded by OKO_RS13675.
- AMP + dTTP ⇌ ADP + dTDP in the cytosol. adenylate kinase (dTTP), encoded by 1138924.3.1709_17.peg.
- ATP + dTDP ⇌ ADP + dTTP in the cytosol. Nucleoside-Diphosphate Kinase (ATP:dTDP) (EC 2.7.4.6), encoded by OKO_RS08745.
- Deoxyuridine + phosphate ⇌ 2-Deoxy-D-ribose 1-phosphate + uracil in the cytosol. Deoxyuridine Phosphorylase (EC 2.4.2.1, 2.4.2.2, 2.4.2.3, 2.4.2.4), encoded by (OKO_RS11710 or OKO_RS11705) or OKO_RS11750.
- ATP + GDP ⇌ ADP + GTP in the cytosol. Nucleoside-Diphosphate Kinase (ATP:GDP) (EC 2.7.4.6), encoded by OKO_RS08745.
- ATP + UDP ⇌ ADP + UTP in the cytosol. Nucleoside-Diphosphate Kinase (ATP:UDP) (EC 2.7.4.6), encoded by 1138924.3.1131_16.peg.
- ATP + Ammonium + UTP → ADP + CTP + 2 H+ + phosphate in the cytosol. CTP Synthase (NH3) (EC 6.3.4.2), encoded by OKO_RS13585.
- Cytidine + UTP → CMP + H+ + UDP in the cytosol. UTPcytidine 5-phosphotransferase (EC 2.7.1.48), encoded by OKO_RS11010.
- Reduced thioredoxin + UTP → dUTP + H2O + Oxidized thioredoxin in the cytosol. ribonucleoside-triphosphate reductase (UTP) (EC 1.17.4.2), encoded by OKO_RS13715.
- AMP + dUTP ⇌ ADP + dUDP in the cytosol. adenylate kinase (dUTP), encoded by 1138924.3.1709_17.peg.
- ATP + dUDP ⇌ ADP + dUTP in the cytosol. Nucleoside-Diphosphate Kinase (ATP:dUDP) (EC 2.7.4.6), encoded by OKO_RS08745.
- AMP + UTP ⇌ ADP + UDP in the cytosol. Uridine triphosphate:AMP phosphotransferase (EC 2.7.4.10), encoded by 1138924.3.1709_17.peg.
- Adenosine + phosphate ⇌ Adenine + alpha-D-Ribose 1-phosphate in the cytosol. Purine-Nucleoside Phosphorylase (Adenosine) (EC 2.4.2.1), encoded by OKO_RS11705 or OKO_RS11710.
- Adenine + H2O + H+ → Hypoxanthine + Ammonium in the cytosol. adenine deaminase (EC 3.5.4.2), encoded by OKO_RS13350.
- phosphate + xanthosine ⇌ alpha-D-Ribose 1-phosphate + Xanthine in the cytosol. Purine-Nucleoside Phosphorylase (Xanthosine) (EC 2.4.2.-, 2.4.2.1), encoded by OKO_RS11705 or OKO_RS11710.
- ADP + Reduced thioredoxin → dADP + H2O + Oxidized thioredoxin in the cytosol. Ribonucleoside-Diphosphate Reductase (ADP) (EC 1.17.4.1), encoded by OKO_RS12950 and OKO_RS12945 and OKO_RS08655.
- GDP + Reduced thioredoxin → dGDP + H2O + Oxidized thioredoxin in the cytosol. Ribonucleoside-Diphosphate Reductase (GDP) (EC 1.17.4.1), encoded by OKO_RS12945 and OKO_RS08655 and OKO_RS12950.
- AMP + dGTP ⇌ ADP + dGDP in the cytosol. adenylate kinase (dGTP), encoded by 1138924.3.1709_17.peg.
- ATP + dGMP ⇌ ADP + dGDP in the cytosol. Deoxyguanylate Kinase (dGMP:ATP) (EC 2.7.4.12, 2.7.4.13, 2.7.4.8), encoded by OKO_RS05325 or OKO_RS15480.
- ATP + dGDP ⇌ ADP + dGTP in the cytosol. Nucleoside-Diphosphate Kinase (ATP:dGDP) (EC 2.7.4.6), encoded by OKO_RS08745.
- dGTP + H2O → Deoxyguanosine + triphosphate(5-) in the cytosol. Nucleoside triphosphate tripolyhydrolase (EC 3.1.5.1), encoded by OKO_RS08130.
- ATP + Deoxyguanosine → ADP + dGMP + H+ in the cytosol. ATP:Deoxyguanosine 5-Phosphotransferase (EC 2.7.1.113), encoded by (OKO_RS10775 or OKO_RS08795 or OKO_RS09735) and (OKO_RS10775 or OKO_RS08795 or OKO_RS09735).
- AMP + triphosphate(5-) ⇌ ADP + Diphosphate in the cytosol. adenylate kinase (Inorganic triphosphate) (EC 2.7.4.3), encoded by OKO_RS11550.
- Reduced thioredoxin + UDP → dUDP + H2O + Oxidized thioredoxin in the cytosol. Ribonucleoside-Diphosphate Reductase (UDP) (EC 1.17.4.1), encoded by OKO_RS12950 and OKO_RS08655 and OKO_RS12945.
- ATP + Reduced thioredoxin → dATP + H2O + Oxidized thioredoxin in the cytosol. ribonucleoside-triphosphate reductase (ATP) (EC 1.17.4.2), encoded by OKO_RS13715.
- GTP + Reduced thioredoxin → dGTP + H2O + Oxidized thioredoxin in the cytosol. ribonucleoside-triphosphate reductase (GTP) (EC 1.17.4.2), encoded by OKO_RS13715.
- ATP + Thymidine → ADP + dTMP + H+ in the cytosol. Thymidine Kinase (ATP:Thymidine) (EC 2.7.1.145, 2.7.1.21), encoded by OKO_RS12555.
- ATP + UMP → ADP + UDP in the cytosol. uridylate kinase (UMP) (EC 2.7.4.22), encoded by 1138924.3.719_15.peg.
- L-aspartate + GTP + IMP → N6-(1,2-Dicarboxyethyl)-AMP + GDP + 2 H+ + phosphate in the cytosol. Adenylosuccinate Synthase (EC 6.3.4.4), encoded by 1138924.3.1793.peg.
- Cytidine + ITP(3-) → CMP + H+ + IDP(3-) in the cytosol. ITPcytidine 5-phosphotransferase (EC 2.7.4.14), encoded by OKO_RS03785.
- ATP + IDP(3-) ⇌ ADP + ITP(3-) in the cytosol. Nucleoside-Diphosphate Kinase (ATP:IDP) (EC 2.7.4.6), encoded by OKO_RS08745.
- ATP + GMP ⇌ ADP + GDP in the cytosol. Guanylate Kinase (GMP:ATP) (EC 2.7.4.8), encoded by OKO_RS15480 or OKO_RS05325.
- GMP + 2 H+ + NADPH → IMP + NADP+ + Ammonium in the cytosol. GMP Reductase (EC 1.7.1.7), encoded by 1138924.3.218.peg.
- H2O + IMP + NAD+ → H+ + NADH + Xanthosine 5-phosphate in the cytosol. IMP Dehydrogenase (EC 1.1.1.205), encoded by 1138924.3.1754_19.peg.
- ATP + L-glutamine + H2O + Xanthosine 5-phosphate → AMP + L-glutamate + GMP + 2 H+ + Diphosphate in the cytosol. GMP Synthase (EC 6.3.5.2), encoded by 1138924.3.1823_17.peg.

Genes: OKO_RS13350, 1138924.3.1709_17.peg, OKO_RS11550, OKO_RS13165, OKO_RS11810, OKO_RS09315, 1138924.3.1793.peg, OKO_RS13585, OKO_RS11010, OKO_RS03785, OKO_RS08795, OKO_RS10775, OKO_RS09735, OKO_RS05325, OKO_RS15480, OKO_RS13675, OKO_RS12555, OKO_RS11710, OKO_RS11705, OKO_RS11750, 1138924.3.218.peg, 1138924.3.1823_17.peg, 1138924.3.1754_19.peg, OKO_RS08745, 1138924.3.1131_16.peg, OKO_RS08130, OKO_RS12950, OKO_RS12945, OKO_RS08655, OKO_RS13715, 1138924.3.124_20.peg, 1138924.3.719_15.peg

Subsystem: Nucleotide interconversion